Alanine and Aspartate Metabolism in Enterorhabdus mucosicola DSM 19490
Subsystem of EMBL GEMs Enterorhabdus mucosicola DSM 19490, a genome-scale metabolic model of Enterorhabdus mucosicola DSM 19490. It holds 6 reactions and 7 genes.
The model file names no subsystems; reactions are grouped by the subsystem or pathway that their identifiers have in BiGG, VMH, KEGG or MetaCyc, so a group may be only a fragment of its pathway.

1. Alanine racemase (ALAR), EC 5.1.1.1
   L-Alanine ⇌ D-Alanine  (cytosol)
   Genes: WP_028026874.1 or WP_028027400.1

2. L-asparaginase (ASNNpp), EC 3.5.1.38
   L-Asparagine + H2O → L-Aspartate + Ammonium  (periplasm)
   Genes: WP_028027419.1

3. L-asparaginase (ASNN), EC 3.5.1.38
   L-Asparagine + H2O → L-Aspartate + Ammonium  (cytosol)
   Genes: WP_028027419.1

4. Asparagine synthase (glutamine-hydrolysing) (ASNS1), EC 6.3.5.4
   L-Aspartate + ATP + L-Glutamine + H2O → AMP + L-Asparagine + L-Glutamate + H+ + Diphosphate  (cytosol)
   Genes: WP_051191112.1

5. Aspartate transaminase (ASPTA), EC 2.6.1.1
   2-Oxoglutarate + L-Aspartate ⇌ L-Glutamate + Oxaloacetate  (cytosol)
   Genes: WP_028026360.1 or WP_028027750.1

6. L-aspartate oxidase (ASPO1), EC 1.4.3.2
   L-Aspartate + H2O + O2 → Hydrogen peroxide + Ammonium + Oxaloacetate  (cytosol)
   Genes: WP_028026769.1

Genes: WP_028026874.1, WP_028027400.1, WP_028027419.1, WP_051191112.1, WP_028026769.1, WP_028026360.1, WP_028027750.1